One subsystem of SRR9220011.asm1 (Gibbons-Lab/2021_microbiome_course_data), a genome-scale metabolic model of an organism or community that the file does not name: 20 reactions and 46 genes.
The model file names no subsystems; reactions are grouped by the subsystem or pathway that their identifiers have in BiGG, VMH, KEGG or MetaCyc, so a group may be only a fragment of its pathway.

1. AADb
   Acetate + ATP ⇌ Acetyl-adenylate + Diphosphate  (cytosol)
   Genes: k141_43_135

2. AADa
   Acetyl-adenylate + Coenzyme A ⇌ Acetyl-CoA + AMP  (cytosol)
   Genes: k141_43_135

3. Acetaldehyde dehydrogenase (acetylating), EC 1.2.1.10
   Acetaldehyde + Coenzyme A + Nicotinamide adenine dinucleotide ⇌ Acetyl-CoA + H+ + Nicotinamide adenine dinucleotide - reduced  (cytosol)
   Genes: k141_132_14 or k141_207_23 or k141_245_10 or k141_292_43
   Rhea 23288, 23289; KEGG R00228; MetaNetX MNXR95210

4. Phosphotransacetylase, EC 2.3.1.8
   Acetyl-CoA + Phosphate ⇌ Acetyl phosphate + Coenzyme A  (cytosol)
   Genes: k141_106_110 or k141_218_4 or k141_292_46
   Rhea 19521, 19522; KEGG R00230; MetaNetX MNXR103319

5. Acetate kinase, EC 2.7.2.1, 2.7.2.15
   Acetate + ATP ⇌ Acetyl phosphate + ADP  (cytosol)
   Genes: k141_106_109 or k141_117_9 or k141_235_23 or k141_85_20
   Rhea 11352, 11353; KEGG R00315; MetaNetX MNXR95269

6. Succinyl-CoA:acetate CoA transferase, EC 2.8.3.18
   Acetate + Succinyl-CoA ⇌ Acetyl-CoA + Succinate  (cytosol)
   Genes: k141_73_4
   Rhea 35711, 35712; KEGG R10343; MetaNetX MNXR104636

7. 2-alpha-Hydroxyethylthiamine diphosphate lipoamide
   Hydroxy ethyl Thiamin diphosphate + Lipoamide ⇌ S-Acetyldihydrolipoamide + Thiamine diphosphate  (cytosol)
   Genes: k141_251_23

8. Acetyl-CoA synthetase, EC 6.2.1.1
   Acetate + ATP + Coenzyme A → Acetyl-CoA + AMP + Diphosphate  (cytosol)
   Genes: k141_43_135
   Rhea 23176, 23177; KEGG R00235; MetaNetX MNXR95413

9. Alcohol dehydrogenase (L-lactaldehyde), EC 1.1.1.21, 1.1.1.6, 1.1.1.78
   L-Lactaldehyde + Nicotinamide adenine dinucleotide ⇌ H+ + Methylglyoxal + Nicotinamide adenine dinucleotide - reduced  (cytosol)
   Genes: k141_224_28 or k141_245_15
   KEGG R02531, R10715; MetaNetX MNXR95715

10. Aldose reductase (acetol)
   Acetol cytosol + H+ + Nicotinamide adenine dinucleotide phosphate - reduced → (S)-Propane-1,2-diol + Nicotinamide adenine dinucleotide phosphate  (cytosol)
   Genes: k141_117_3 or k141_207_24
   MetaNetX MNXR95789

11. (S)-Malate:(acceptor) oxidoreductase, EC 1.1.5.4
   Flavin adenine dinucleotide oxidized + L-Malate → Flavin adenine dinucleotide reduced + Oxaloacetate  (cytosol)
   Genes: k141_106_20
   Rhea 31291, 31292; KEGG R01257; MetaNetX MNXR97508

12. Oxaloacetate decarboxylase, EC 1.1.1.38, 1.1.1.40, 4.1.1.3
   H+ + Oxaloacetate → CO2 + Pyruvate  (cytosol)
   Genes: k141_218_4 or k141_235_24
   Rhea 15641, 15642; KEGG R00217; MetaNetX MNXR102097

13. D-lactate dehydrogenase, EC 1.1.1.28
   D-Lactate + Nicotinamide adenine dinucleotide ⇌ H+ + Nicotinamide adenine dinucleotide - reduced + Pyruvate  (cytosol)
   Genes: k141_222_4 or k141_29_3 or k141_58_9 or k141_75_18
   Rhea 16369, 16370; KEGG R00704; MetaNetX MNXR101037

14. Pyruvate formate lyase, EC 2.3.1.54
   Coenzyme A + Pyruvate → Acetyl-CoA + Formate  (cytosol)
   Genes: k141_117_15 or k141_271_60 or k141_45_6 or (k141_117_15 and k141_117_16) or (k141_117_16 and k141_3_56) or (k141_271_60 and k141_45_7) or (k141_3_56 and k141_3_57) or (k141_45_6 and k141_45_7) or (k141_45_7 and k141_85_19) or (k141_9_55 and k141_9_56) or (k141_271_60 and k141_45_6 and k141_45_7)
   Rhea 11844, 11845; KEGG R00212; MetaNetX MNXR102514

15. Pyruvate flavodoxin oxidoreductase, EC 1.2.7.-, 1.2.7.1
   Coenzyme A + Flavodoxin (oxidized) - obsolete + H+ + Pyruvate → Acetyl-CoA + CO2 + Flavodoxin (reduced) - obsolete  (cytosol)
   Genes: (k141_222_7 and k141_252_38) or (k141_222_7 and k141_73_30)
   KEGG R10866; MetaNetX MNXR102515

16. D-Lactaldehyde NAD+ oxidoreductase (glutathione-formylating)
   Reduced glutathione + D-Lactaldehyde + Nicotinamide adenine dinucleotide ⇌ H+ + (R)-S-Lactoylglutathione + Nicotinamide adenine dinucleotide - reduced  (cytosol)
   Genes: k141_245_15
   KEGG R03082; MetaNetX MNXR101009

17. L LACD
   2 Ferricytochrome c C42H52FeN8O6S2 + L-Lactate → 2 Ferrocytochrome c C42H53FeN8O6S2 + Pyruvate  (cytosol)
   Genes: k141_289_58
   MetaNetX MNXR101095

18. Sodium transport out via ABC system, EC 3.6.3.15, 3.6.3.7
   ATP [cytosol] + H2O [cytosol] + Sodium [cytosol] → ADP [cytosol] + H+ [cytosol] + Sodium [extracellular space] + Phosphate [cytosol]
   Genes: k141_173_152
   Rhea 14633, 14634; MetaNetX MNXR101802

19. Alcohol dehydrogenase  reverse rxn  acetaldehyde   ethanol, EC 1.1.1.1, 1.1.1.71
   Acetaldehyde + H+ + Nicotinamide adenine dinucleotide - reduced ⇌ Ethanol + Nicotinamide adenine dinucleotide  (cytosol)
   Genes: k141_169_22 or k141_227_22 or k141_230_10 or k141_241_11 or k141_245_15 or k141_271_24 or k141_61_5
   Rhea 25290, 25291; KEGG R00754; MetaNetX MNXR95725

20. Alcohol dehydrogenase (ethanol), EC 1.1.1.1, 1.1.1.71
   Ethanol + Nicotinamide adenine dinucleotide ⇌ Acetaldehyde + H+ + Nicotinamide adenine dinucleotide - reduced  (cytosol)
   Genes: k141_117_3 or k141_132_14 or k141_230_10 or k141_241_11 or k141_245_15 or k141_292_41
   Rhea 25290, 25291; KEGG R00754; MetaNetX MNXR95725

Genes: k141_43_135, k141_132_14, k141_207_23, k141_245_10, k141_292_43, k141_106_109, k141_117_9, k141_235_23, k141_85_20, k141_251_23, k141_224_28, k141_245_15, k141_169_22, k141_227_22, k141_230_10, k141_241_11, k141_271_24, k141_61_5, k141_117_3, k141_292_41, k141_207_24, k141_106_20, k141_222_4, k141_29_3, k141_58_9, k141_75_18, k141_289_58, k141_173_152, k141_218_4, k141_235_24, k141_117_15, k141_271_60, k141_45_6, k141_117_16, k141_3_56, k141_45_7, k141_3_57, k141_85_19, k141_9_55, k141_9_56, k141_222_7, k141_252_38, k141_73_30, k141_106_110, k141_292_46, k141_73_4

Subsystem: Pyruvate metabolism